# Biosynthesis of cofactors - Bartonella quintana Toulouse
KEGG pathway bqu01240
Organism: Bartonella quintana Toulouse (Prokaryotes > Bacteria > Alphaproteobacteria > Bartonella)
Derived from the reference map by orthology, which does not show that the pathway is active here.
Class: Pathway map

[Pyrimidine ribonucleotide biosynthesis, UMP => UDP/UTP,CDP/CTP (module M00052, complete in this genome)]
1) UMP <=> UDP. ATP + UMP <=> ADP + UDP (R00158, EC 2.7.4.22). Catalysed by uridylate kinase: pyrH (BQ06990).
2) UDP <=> UTP. ATP + UDP <=> ADP + UTP (R00156, EC 2.7.4.6). Catalysed by nucleoside-diphosphate kinase: ndk (BQ04690).
3) UTP => CTP. ATP + UTP + Ammonia <=> ADP + Orthophosphate + CTP (R00571, EC 6.3.4.2). Catalysed by CTP synthase: pyrG (BQ04860). Alternatively: ATP + UTP + L-Glutamine + H2O <=> ADP + Orthophosphate + CTP + L-Glutamate (R00573, EC 6.3.4.2). Catalysed by CTP synthase: pyrG.
4) CTP <=> CDP. ATP + CDP <=> ADP + CTP (R00570, EC 2.7.4.6). Catalysed by nucleoside-diphosphate kinase: ndk.

[Coenzyme A biosynthesis, pantothenate => CoA (module M00120, complete in this genome)]
1) Pantothenate => D-4'-Phosphopantothenate. ATP + Pantothenate <=> ADP + D-4'-Phosphopantothenate (R03018, EC 2.7.1.33). Catalysed by type I pantothenate kinase: coaA (BQ01930).
2) D-4'-Phosphopantothenate => (R)-4'-Phosphopantothenoyl-L-cysteine. CTP + D-4'-Phosphopantothenate + L-Cysteine <=> CMP + Diphosphate + (R)-4'-Phosphopantothenoyl-L-cysteine (R04231, EC 6.3.2.5). Catalysed by phosphopantothenoylcysteine decarboxylase / phosphopantothenate---cysteine ligase: dfp (BQ00340).
3) (R)-4'-Phosphopantothenoyl-L-cysteine => Pantetheine 4'-phosphate. (R)-4'-Phosphopantothenoyl-L-cysteine <=> Pantetheine 4'-phosphate + CO2 (R03269, EC 4.1.1.36). Catalysed by phosphopantothenoylcysteine decarboxylase / phosphopantothenate---cysteine ligase: dfp.
4) Pantetheine 4'-phosphate => Dephospho-CoA. ATP + Pantetheine 4'-phosphate <=> Diphosphate + Dephospho-CoA (R03035, EC 2.7.7.3). Catalysed by pantetheine-phosphate adenylyltransferase: kdtB (BQ07840).
5) Dephospho-CoA => CoA. ATP + Dephospho-CoA <=> ADP + CoA (R00130, EC 2.7.1.24). Catalysed by dephospho-CoA kinase: coaE (BQ00040).

[Adenine ribonucleotide biosynthesis, IMP => ADP,ATP (module M00049, complete in this genome)]
1) IMP => N6-(1,2-Dicarboxyethyl)-AMP. GTP + IMP + L-Aspartate <=> GDP + Orthophosphate + N6-(1,2-Dicarboxyethyl)-AMP (R01135, EC 6.3.4.4). Catalysed by adenylosuccinate synthase: purA (BQ02800).
2) N6-(1,2-Dicarboxyethyl)-AMP => AMP. N6-(1,2-Dicarboxyethyl)-AMP <=> Fumarate + AMP (R01083, EC 4.3.2.2). Catalysed by adenylosuccinate lyase: purB (BQ07450).
3) AMP => ADP. ATP + AMP <=> 2 ADP (R00127, EC 2.7.4.3). Catalysed by adenylate kinase: adk (BQ08020).
4) ADP => ATP. ATP + NDP <=> ADP + Nucleoside triphosphate (R00331, EC 2.7.4.6). Catalysed by nucleoside-diphosphate kinase: ndk.

[Lipoic acid biosynthesis, plants and bacteria, octanoyl-ACP => dihydrolipoyl-E2/H (module M00881, complete in this genome)]
1) Octanoyl-[acp] => [Lipoyl-carrier protein E2]-N6-octanoyl-L-lysine. Octanoyl-[acp] + Lipoyl-carrier protein E2 <=> [Lipoyl-carrier protein E2]-N6-octanoyl-L-lysine + Acyl-carrier protein (R12427, EC 2.3.1.181). Catalysed by lipoyl(octanoyl) transferase: lipB (BQ06600).
2) [Lipoyl-carrier protein E2]-N6-octanoyl-L-lysine => Enzyme N6-(dihydrolipoyl)lysine. [Lipoyl-carrier protein E2]-N6-octanoyl-L-lysine + [Fe-S] cluster scaffold protein carrying a [4Fe-4S]2+ cluster + 2 S-Adenosyl-L-methionine + 2 Reduced [2Fe-2S] ferredoxin + 8 H+ <=> Enzyme N6-(dihydrolipoyl)lysine + [Fe-S] cluster scaffold protein + 2 Hydrogen sulfide + 4 Fe2+ + 2 L-Methionine + 2 5'-Deoxyadenosine + 2 Oxidized [2Fe-2S] ferredoxin (R12423, EC 2.8.1.8). Catalysed by lipoyl synthase: lipA (BQ04950).
3) From the substrate of step 1: Octanoyl-[acp] => [Glycine cleavage system H]-N6-octanoyl-L-lysine. Octanoyl-[acp] + Glycine cleavage system H <=> [Glycine cleavage system H]-N6-octanoyl-L-lysine + Acyl-carrier protein (R12428, EC 2.3.1.181). Catalysed by lipoyl(octanoyl) transferase: lipB.
4) [Glycine cleavage system H]-N6-octanoyl-L-lysine => Dihydrolipoylprotein. [Glycine cleavage system H]-N6-octanoyl-L-lysine + [Fe-S] cluster scaffold protein carrying a [4Fe-4S]2+ cluster + 2 S-Adenosyl-L-methionine + 2 Reduced [2Fe-2S] ferredoxin + 8 H+ <=> Dihydrolipoylprotein + [Fe-S] cluster scaffold protein + 2 Hydrogen sulfide + 4 Fe2+ + 2 L-Methionine + 2 5'-Deoxyadenosine + 2 Oxidized [2Fe-2S] ferredoxin (R12424, EC 2.8.1.8). Catalysed by lipoyl synthase: lipA.

[Glutathione biosynthesis, glutamate => glutathione (module M00118, complete in this genome)]
1) L-Glutamate => gamma-L-Glutamyl-L-cysteine. ATP + L-Glutamate + L-Cysteine <=> ADP + Orthophosphate + gamma-L-Glutamyl-L-cysteine (R00894, EC 6.3.2.2). Catalysed by glutamate---cysteine ligase: gshA (BQ02990).
2) gamma-L-Glutamyl-L-cysteine => Glutathione. ATP + gamma-L-Glutamyl-L-cysteine + Glycine <=> ADP + Orthophosphate + Glutathione (R00497, EC 6.3.2.3). Catalysed by glutathione synthase: gshB (BQ02290).

[Riboflavin biosynthesis, plants and bacteria, GTP => riboflavin/FMN/FAD (module M00125, partly present)]
1) GTP => 2,5-Diamino-6-(5-phospho-D-ribosylamino)pyrimidin-4(3H)-one. GTP + 4 H2O <=> Formate + 2,5-Diamino-6-(5-phospho-D-ribosylamino)pyrimidin-4(3H)-one + 2 Orthophosphate (R00425, EC 3.5.4.25). Catalysed by 3,4-dihydroxy 2-butanone 4-phosphate synthase / GTP cyclohydrolase II: ribA (BQ03520).
2) 2,5-Diamino-6-(5-phospho-D-ribosylamino)pyrimidin-4(3H)-one => 5-Amino-6-(5'-phosphoribosylamino)uracil. 2,5-Diamino-6-(5-phospho-D-ribosylamino)pyrimidin-4(3H)-one + H2O <=> 5-Amino-6-(5'-phosphoribosylamino)uracil + Ammonia (R03459, EC 3.5.4.26). Catalysed by diaminohydroxyphosphoribosylaminopyrimidine deaminase / 5-amino-6-(5-phosphoribosylamino)uracil reductase: ribD (BQ05410).
3) 5-Amino-6-(5'-phosphoribosylamino)uracil => 5-Amino-6-(5'-phospho-D-ribitylamino)uracil. 5-Amino-6-(5'-phospho-D-ribitylamino)uracil + NADP+ <=> 5-Amino-6-(5'-phosphoribosylamino)uracil + NADPH + H+ (R03458, EC 1.1.1.193). Catalysed by diaminohydroxyphosphoribosylaminopyrimidine deaminase / 5-amino-6-(5-phosphoribosylamino)uracil reductase: ribD.
4) 5-Amino-6-(5'-phospho-D-ribitylamino)uracil => 5-Amino-6-(1-D-ribitylamino)uracil. Reaction R07280. No gene is listed for this step.
5) New starting compound: D-Ribulose 5-phosphate => L-3,4-Dihydroxybutan-2-one 4-phosphate. D-Ribulose 5-phosphate <=> L-3,4-Dihydroxybutan-2-one 4-phosphate + Formate (R07281, EC 4.1.99.12). Catalysed by 3,4-dihydroxy 2-butanone 4-phosphate synthase / GTP cyclohydrolase II: ribA.
6) 5-Amino-6-(1-D-ribitylamino)uracil + L-3,4-Dihydroxybutan-2-one 4-phosphate => 6,7-Dimethyl-8-(D-ribityl)lumazine. 5-Amino-6-(1-D-ribitylamino)uracil + L-3,4-Dihydroxybutan-2-one 4-phosphate <=> 6,7-Dimethyl-8-(D-ribityl)lumazine + 2 H2O + Orthophosphate (R04457, EC 2.5.1.78). Catalysed by 6,7-dimethyl-8-ribityllumazine synthase: ribH (BQ05430).
7) 6,7-Dimethyl-8-(D-ribityl)lumazine => Riboflavin. 2 6,7-Dimethyl-8-(D-ribityl)lumazine <=> Riboflavin + 5-Amino-6-(1-D-ribitylamino)uracil (R00066, EC 2.5.1.9). Catalysed by riboflavin synthase: ribE (BQ05420).
8) Riboflavin => FMN. ATP + Riboflavin <=> ADP + FMN (R00549, EC 2.7.1.26). Catalysed by riboflavin kinase / FMN adenylyltransferase: ribF (BQ10470).
9) FMN => FAD. ATP + FMN <=> Diphosphate + FAD (R00161, EC 2.7.7.2). Catalysed by riboflavin kinase / FMN adenylyltransferase: ribF.

[Pimeloyl-ACP biosynthesis, BioC-BioH pathway, malonyl-ACP => pimeloyl-ACP (module M00572, partly present)]
1) Malonyl-[acyl-carrier protein] => Malonyl-[acp] methyl ester. Reaction R09543. No gene is listed for this step.
2) Malonyl-[acp] methyl ester => 3-Ketoglutaryl-[acp] methyl ester. Malonyl-[acp] methyl ester + Malonyl-[acyl-carrier protein] <=> 3-Ketoglutaryl-[acp] methyl ester + CO2 + Acyl-carrier protein (R10115, EC 2.3.1.179, 2.3.1.41). Catalysed by 3-oxoacyl-[acyl-carrier-protein] synthase I: fabB (BQ01210); 3-oxoacyl-[acyl-carrier-protein] synthase II: fabF1 (BQ04550), fabF2 (BQ05290), fabF3 (BQ05300).
3) 3-Ketoglutaryl-[acp] methyl ester => 3-Hydroxyglutaryl-[acp] methyl ester. 3-Ketoglutaryl-[acp] methyl ester + NADPH + H+ <=> 3-Hydroxyglutaryl-[acp] methyl ester + NADP+ (R10116, EC 1.1.1.100). Catalysed by 3-oxoacyl-[acyl-carrier protein] reductase: fabG (BQ04530).
4) 3-Hydroxyglutaryl-[acp] methyl ester => Enoylglutaryl-[acp] methyl ester. 3-Hydroxyglutaryl-[acp] methyl ester <=> Enoylglutaryl-[acp] methyl ester + H2O (R10117, EC 4.2.1.59). Catalysed by 3-hydroxyacyl-[acyl-carrier-protein] dehydratase: fabZ (BQ06930).
5) Enoylglutaryl-[acp] methyl ester => Glutaryl-[acp] methyl ester. Enoylglutaryl-[acp] methyl ester + NADPH + H+ <=> Glutaryl-[acp] methyl ester + NADP+ (R10118, EC 1.3.1.10). Catalysed by enoyl-[acyl-carrier protein] reductase I: fabI1 (BQ01200), fabI2 (BQ03500).
6) Glutaryl-[acp] methyl ester => 3-Ketopimeloyl-[acp] methyl ester. Glutaryl-[acp] methyl ester + Malonyl-[acyl-carrier protein] <=> 3-Ketopimeloyl-[acp] methyl ester + CO2 + Acyl-carrier protein (R10119, EC 2.3.1.179, 2.3.1.41). Catalysed by 3-oxoacyl-[acyl-carrier-protein] synthase I: fabB; 3-oxoacyl-[acyl-carrier-protein] synthase II: fabF1, fabF2, fabF3.
7) 3-Ketopimeloyl-[acp] methyl ester => 3-Hydroxypimeloyl-[acp] methyl ester. 3-Ketopimeloyl-[acp] methyl ester + NADPH + H+ <=> 3-Hydroxypimeloyl-[acp] methyl ester + NADP+ (R10120, EC 1.1.1.100). Catalysed by 3-oxoacyl-[acyl-carrier protein] reductase: fabG.
8) 3-Hydroxypimeloyl-[acp] methyl ester => Enoylpimeloyl-[acp] methyl ester. 3-Hydroxypimeloyl-[acp] methyl ester <=> Enoylpimeloyl-[acp] methyl ester + H2O (R10121, EC 4.2.1.59). Catalysed by 3-hydroxyacyl-[acyl-carrier-protein] dehydratase: fabZ.
9) Enoylpimeloyl-[acp] methyl ester => Pimeloyl-[acyl-carrier protein] methyl ester. Enoylpimeloyl-[acp] methyl ester + NADPH + H+ <=> Pimeloyl-[acyl-carrier protein] methyl ester + NADP+ (R10122, EC 1.3.1.10). Catalysed by enoyl-[acyl-carrier protein] reductase I: fabI1, fabI2.
10) Pimeloyl-[acyl-carrier protein] methyl ester => Pimeloyl-[acyl-carrier protein]. Reaction R09725. No gene is listed for this step.

[De novo pyrimidine biosynthesis, glutamine (+ PRPP) => UMP (module M00051, partly present)]
1) L-Glutamine => Carbamoyl phosphate. 2 ATP + L-Glutamine + HCO3- + H2O <=> 2 ADP + Orthophosphate + L-Glutamate + Carbamoyl phosphate (R00575, EC 6.3.5.5). Catalysed by carbamoyl-phosphate synthase large subunit: carB (BQ09240); carbamoyl-phosphate synthase small subunit: carA (BQ09220).
2) Carbamoyl phosphate => N-Carbamoyl-L-aspartate. Carbamoyl phosphate + L-Aspartate <=> Orthophosphate + N-Carbamoyl-L-aspartate (R01397, EC 2.1.3.2). Catalysed by aspartate carbamoyltransferase catalytic subunit: pyrB (BQ06380).
3) N-Carbamoyl-L-aspartate => (S)-Dihydroorotate. (S)-Dihydroorotate + H2O <=> N-Carbamoyl-L-aspartate (R01993, EC 3.5.2.3). Catalysed by dihydroorotase: pyrC1 (BQ04350), pyrC2 (BQ06390).
4) (S)-Dihydroorotate => Orotate. (S)-Dihydroorotate + Quinone <=> Orotate + Hydroquinone (R01868, EC 1.3.5.2). Catalysed by dihydroorotate dehydrogenase: pyrD (BQ02890).
5) Orotate + 5-Phospho-alpha-D-ribose 1-diphosphate => Orotidine 5'-phosphate. Orotidine 5'-phosphate + Diphosphate <=> Orotate + 5-Phospho-alpha-D-ribose 1-diphosphate (R01870, EC 2.4.2.10). Catalysed by orotate phosphoribosyltransferase: pyrE (BQ04240).
6) Orotidine 5'-phosphate => UMP. Orotidine 5'-phosphate <=> UMP + CO2 (R00965, EC 4.1.1.23). Catalysed by orotidine-5'-phosphate decarboxylase: pyrF (BQ10840).

[Ubiquinone biosynthesis, prokaryotes, chorismate (+ polyprenyl-PP) => ubiquinol (module M00117, partly present)]
1) Chorismate <=> 4-Hydroxybenzoate. 4-Hydroxybenzoate + Pyruvate <=> Chorismate (R01302, EC 4.1.3.40). Catalysed by chorismate lyase: ubiC (BQ09210).
2) 4-Hydroxybenzoate + all-trans-Polyprenyl diphosphate => 4-Hydroxy-3-polyprenylbenzoate. all-trans-Polyprenyl diphosphate + 4-Hydroxybenzoate <=> 4-Hydroxy-3-polyprenylbenzoate + Diphosphate (R05000, EC 2.5.1.39). Catalysed by 4-hydroxybenzoate polyprenyltransferase: ubiA (BQ03470).
3) 4-Hydroxy-3-polyprenylbenzoate => 2-Polyprenylphenol. Reaction R04985. No gene is listed for this step.
4) 2-Polyprenylphenol => 2-Polyprenyl-6-hydroxyphenol. Reaction R08768. No gene is listed for this step.
5) 2-Polyprenyl-6-hydroxyphenol => 2-Polyprenyl-6-methoxyphenol. 2-Polyprenyl-6-hydroxyphenol + S-Adenosyl-L-methionine <=> 2-Polyprenyl-6-methoxyphenol + S-Adenosyl-L-homocysteine (R08769, EC 2.1.1.222). Catalysed by 2-polyprenyl-6-hydroxyphenyl methylase / 3-demethylubiquinone-9 3-methyltransferase: ubiG (BQ03050).
6) 2-Polyprenyl-6-methoxyphenol => 2-Methoxy-6-all-trans-polyprenyl-1,4-benzoquinol. 2-Polyprenyl-6-methoxyphenol + Oxygen <=> 2-Methoxy-6-all-trans-polyprenyl-1,4-benzoquinol + H2O (R12658, EC 1.14.13.-). Catalysed by 2-octaprenyl-6-methoxyphenol hydroxylase: ubiH (BQ06030), BQ12440.
7) 2-Methoxy-6-all-trans-polyprenyl-1,4-benzoquinol => 5-Methoxy-2-methyl-3-(all-trans-polyprenyl)benzene-1,4-diol. S-Adenosyl-L-methionine + 2-Methoxy-6-all-trans-polyprenyl-1,4-benzoquinol <=> S-Adenosyl-L-homocysteine + 5-Methoxy-2-methyl-3-(all-trans-polyprenyl)benzene-1,4-diol (R09737, EC 2.1.1.201). Catalysed by demethylmenaquinone methyltransferase / 2-methoxy-6-polyprenyl-1,4-benzoquinol methylase: ubiE (BQ00360).
8) 5-Methoxy-2-methyl-3-(all-trans-polyprenyl)benzene-1,4-diol => 3-Demethylubiquinol. Reaction R12067. No gene is listed for this step.
9) 3-Demethylubiquinol => Ubiquinol. S-Adenosyl-L-methionine + 3-Demethylubiquinol <=> S-Adenosyl-L-homocysteine + Ubiquinol (R12657, EC 2.1.1.64). Catalysed by 2-polyprenyl-6-hydroxyphenyl methylase / 3-demethylubiquinone-9 3-methyltransferase: ubiG.

[Pyridoxal phosphate biosynthesis, erythrose-4P => pyridoxal-P (module M00124, partly present)]
1) D-Erythrose 4-phosphate <=> 4-Phospho-D-erythronate. Reaction R01825. No gene is listed for this step.
2) 4-Phospho-D-erythronate <=> 2-Oxo-3-hydroxy-4-phosphobutanoate. Reaction R04210. No gene is listed for this step.
3) 2-Oxo-3-hydroxy-4-phosphobutanoate <=> O-Phospho-4-hydroxy-L-threonine. O-Phospho-4-hydroxy-L-threonine + 2-Oxoglutarate <=> 2-Oxo-3-hydroxy-4-phosphobutanoate + L-Glutamate (R05085, EC 2.6.1.52). Catalysed by phosphoserine aminotransferase: serC (BQ02790).
4) O-Phospho-4-hydroxy-L-threonine => 2-Amino-3-oxo-4-phosphonooxybutyrate. O-Phospho-4-hydroxy-L-threonine + NAD+ <=> 2-Amino-3-oxo-4-phosphonooxybutyrate + NADH + H+ (R05681, EC 1.1.1.262). Catalysed by 4-hydroxythreonine-4-phosphate dehydrogenase: pdxA (BQ04590).
5) 2-Amino-3-oxo-4-phosphonooxybutyrate => 3-Amino-2-oxopropyl phosphate. 2-Amino-3-oxo-4-phosphonooxybutyrate <=> 3-Amino-2-oxopropyl phosphate + CO2 (R07406, EC 1.1.1.262). Catalysed by 4-hydroxythreonine-4-phosphate dehydrogenase: pdxA.
6) 3-Amino-2-oxopropyl phosphate => Pyridoxine phosphate. 3-Amino-2-oxopropyl phosphate + 1-Deoxy-D-xylulose 5-phosphate <=> Pyridoxine phosphate + Orthophosphate + 2 H2O (R05838, EC 2.6.99.2). Catalysed by pyridoxine 5-phosphate synthase: pdxJ (BQ08550).
7) Pyridoxine phosphate => Pyridoxal phosphate. Pyridoxine phosphate + Oxygen <=> Hydrogen peroxide + Pyridoxal phosphate (R00278, EC 1.4.3.5). Catalysed by pyridoxamine 5'-phosphate oxidase: pdxH (BQ03480).

[Thiamine biosynthesis, prokaryotes, AIR (+ DXP/glycine) => TMP/TPP (module M00895, partly present)]
1) Sulfur-carrier protein => Adenylyl-[sulfur-carrier protein]. Reaction R07459. No gene is listed for this step.
2) Adenylyl-[sulfur-carrier protein] => Thiocarboxy-[sulfur-carrier protein]. Reaction R07461. No gene is listed for this step.
3) New starting compound: Glycine => Iminoglycine. Glycine + Oxygen <=> Iminoglycine + Hydrogen peroxide (R07463, EC 1.4.3.19). Catalysed by glycine oxidase: thiO (BQ04100).
4) 1-Deoxy-D-xylulose 5-phosphate + Iminoglycine + Thiocarboxy-[sulfur-carrier protein] => 2-[(2R,5Z)-2-Carboxy-4-methylthiazol-5(2H)-ylidene]ethyl phosphate. 1-Deoxy-D-xylulose 5-phosphate + Iminoglycine + Thiocarboxy-[sulfur-carrier protein] <=> 2-[(2R,5Z)-2-Carboxy-4-methylthiazol-5(2H)-ylidene]ethyl phosphate + Sulfur-carrier protein + 2 H2O (R10247, EC 2.8.1.10). Catalysed by thiazole synthase: thiG (BQ04080).
5) 2-[(2R,5Z)-2-Carboxy-4-methylthiazol-5(2H)-ylidene]ethyl phosphate => 2-(2-Carboxy-4-methylthiazol-5-yl)ethyl phosphate. Reaction R09977. No gene is listed for this step.
6) New starting compound: Aminoimidazole ribotide => 4-Amino-2-methyl-5-(phosphooxymethyl)pyrimidine. Aminoimidazole ribotide + S-Adenosyl-L-methionine <=> 4-Amino-2-methyl-5-(phosphooxymethyl)pyrimidine + 5'-Deoxyadenosine + L-Methionine + Formate + CO (R03472, EC 4.1.99.17). Catalysed by phosphomethylpyrimidine synthase: thiC (BQ04110).
7) 4-Amino-2-methyl-5-(phosphooxymethyl)pyrimidine => 4-Amino-5-hydroxymethyl-2-methylpyrimidine diphosphate. ATP + 4-Amino-2-methyl-5-(phosphooxymethyl)pyrimidine <=> ADP + 4-Amino-5-hydroxymethyl-2-methylpyrimidine diphosphate (R04509, EC 2.7.4.7). Catalysed by hydroxymethylpyrimidine/phosphomethylpyrimidine kinase: thiD1 (BQ04060), thiD2 (BQ13200).
8) 4-Amino-5-hydroxymethyl-2-methylpyrimidine diphosphate + 2-(2-Carboxy-4-methylthiazol-5-yl)ethyl phosphate => Thiamin monophosphate. 4-Amino-5-hydroxymethyl-2-methylpyrimidine diphosphate + 2-(2-Carboxy-4-methylthiazol-5-yl)ethyl phosphate <=> Thiamin monophosphate + Diphosphate + CO2 (R10712, EC 2.5.1.3). Catalysed by thiamine-phosphate pyrophosphorylase: thiE1 (BQ04070), thiE2 (BQ11920).
9) Thiamin monophosphate => Thiamin diphosphate. Reaction R00617. No gene is listed for this step.

[C1-unit interconversion, prokaryotes (module M00140, partly present)]
1) Tetrahydrofolate => 5,10-Methylenetetrahydrofolate. 5,10-Methylenetetrahydrofolate + Glycine + H2O <=> Tetrahydrofolate + L-Serine (R00945, EC 2.1.2.1). Catalysed by glycine hydroxymethyltransferase: glyA (BQ05390).
2) 5,10-Methylenetetrahydrofolate <=> 5,10-Methenyltetrahydrofolate. 5,10-Methylenetetrahydrofolate + NADP+ <=> 5,10-Methenyltetrahydrofolate + NADPH (R01220, EC 1.5.1.5). Catalysed by methylenetetrahydrofolate dehydrogenase (NADP+) / methenyltetrahydrofolate cyclohydrolase: folD (BQ02960).
3) 5,10-Methenyltetrahydrofolate <=> 10-Formyltetrahydrofolate. 5,10-Methenyltetrahydrofolate + H2O <=> 10-Formyltetrahydrofolate + H+ (R01655, EC 3.5.4.9). Catalysed by methylenetetrahydrofolate dehydrogenase (NADP+) / methenyltetrahydrofolate cyclohydrolase: folD.
4) 10-Formyltetrahydrofolate => Tetrahydrofolate. Reaction R00943. No gene is listed for this step.

[Pantothenate biosynthesis, valine/L-aspartate => pantothenate (module M00119, partly present)]
1) L-Valine <=> 3-Methyl-2-oxobutanoic acid. L-Valine + 2-Oxoglutarate <=> 3-Methyl-2-oxobutanoic acid + L-Glutamate (R01214, EC 2.6.1.42). Catalysed by branched-chain amino acid aminotransferase: ilvE (BQ07730).
2) 3-Methyl-2-oxobutanoic acid => 2-Dehydropantoate. 5,10-Methylenetetrahydrofolate + 3-Methyl-2-oxobutanoic acid + H2O <=> Tetrahydrofolate + 2-Dehydropantoate (R01226, EC 2.1.2.11). Catalysed by 3-methyl-2-oxobutanoate hydroxymethyltransferase: panB (BQ04320).
3) 2-Dehydropantoate => (R)-Pantoate. Reaction R02472. No gene is listed for this step.
4) New starting compound: L-Aspartate => beta-Alanine. Reaction R00489. No gene is listed for this step.
5) (R)-Pantoate + beta-Alanine => Pantothenate. ATP + (R)-Pantoate + beta-Alanine <=> AMP + Diphosphate + Pantothenate (R02473, EC 6.3.2.1). Catalysed by pantoate--beta-alanine ligase: panC (BQ04310).

[Further reactions]
* Hydrogenobyrinate a,c diamide => Cob(II)yrinate a,c diamide. Hydrogenobyrinate a,c diamide + Cobalt ion + ATP + H2O <=> Cob(II)yrinate a,c diamide + Orthophosphate + ADP + H+ (R05227, EC 6.6.1.2). Catalysed by cobaltochelatase CobS: cobS (BQ12800); cobaltochelatase CobT: cobT (BQ12810).
* L-Glutamate => L-Glutamyl-tRNA(Glu). tRNA(Glu) + L-Glutamate + ATP <=> L-Glutamyl-tRNA(Glu) + Diphosphate + AMP (R05578, EC 6.1.1.17). Catalysed by glutamyl-tRNA synthetase: gltX1 (BQ06770), gltX2 (BQ06840).
* Demethylmenaquinol => Menaquinol. Demethylmenaquinol + S-Adenosyl-L-methionine <=> Menaquinol + S-Adenosyl-L-homocysteine (R09736, EC 2.1.1.163). Catalysed by demethylmenaquinone methyltransferase / 2-methoxy-6-polyprenyl-1,4-benzoquinol methylase: ubiE.
* Nicotinate D-ribonucleotide => Deamino-NAD+. ATP + Nicotinate D-ribonucleotide <=> Diphosphate + Deamino-NAD+ (R03005, EC 2.7.7.18). Catalysed by nicotinate-nucleotide adenylyltransferase: nadD (BQ01490).
* Deamino-NAD+ => NAD+. ATP + Deamino-NAD+ + Ammonia <=> AMP + Diphosphate + NAD+ (R00189, EC 6.3.1.5). Catalysed by NAD+ synthase: nadE (BQ06780).
* Dihydropteroate => Dihydrofolate. ATP + Dihydropteroate + L-Glutamate <=> ADP + Orthophosphate + Dihydrofolate (R02237, EC 6.3.2.12, 6.3.2.17). Catalysed by dihydrofolate synthase / folylpolyglutamate synthase: folC (BQ00310).
* Dihydrofolate <=> Tetrahydrofolate. Tetrahydrofolate + NAD+ <=> Dihydrofolate + NADH + H+ (R00936, EC 1.5.1.3). Catalysed by dihydrofolate reductase: folA (BQ08620).
* Dihydrofolate <=> Tetrahydrofolate. Tetrahydrofolate + NADP+ <=> Dihydrofolate + NADPH + H+ (R00939, EC 1.5.1.3). Catalysed by dihydrofolate reductase: folA.
* D-Glucose 1-phosphate => UDP-glucose. UTP + D-Glucose 1-phosphate <=> Diphosphate + UDP-glucose (R00289, EC 2.7.7.9). Catalysed by UTP--glucose-1-phosphate uridylyltransferase: galU (BQ01640).
* Thiamine => Thiamin diphosphate. ATP + Thiamine <=> AMP + Thiamin diphosphate (R00619, EC 2.7.6.2). Catalysed by thiamine pyrophosphokinase: BQ12100.
* 3-Aminopropanal => beta-Alanine. 3-Aminopropanal + NAD+ + H2O <=> beta-Alanine + NADH + H+ (R00904, EC 1.2.1.3). Catalysed by aldehyde dehydrogenase (NAD+): aldA (BQ02840).
* Heme => Heme O. Heme + H2O + trans,trans-Farnesyl diphosphate <=> Heme O + Diphosphate (R07411, EC 2.5.1.141). Catalysed by heme o synthase: cyoE (BQ03590).
* Heme O => Heme A. Heme O + H2O + 2 Acceptor <=> Heme A + 2 Reduced acceptor (R07412, EC 1.17.99.9). Catalysed by heme a synthase: BQ05370.
* GTP => 7,8-Dihydroneopterin 3'-triphosphate. GTP + H2O <=> 7,8-Dihydroneopterin 3'-triphosphate + Formate (R00424, EC 3.5.4.16). Catalysed by GTP cyclohydrolase IA: folE (BQ05540).
* 4-Methyl-5-(2-phosphooxyethyl)thiazole + 4-Amino-5-hydroxymethyl-2-methylpyrimidine diphosphate => Thiamin monophosphate. 4-Amino-5-hydroxymethyl-2-methylpyrimidine diphosphate + 4-Methyl-5-(2-phosphooxyethyl)thiazole <=> Diphosphate + Thiamin monophosphate (R03223, EC 2.5.1.3). Catalysed by thiamine-phosphate pyrophosphorylase: thiE1, thiE2.
* NAD+ => NADP+. ATP + NAD+ <=> ADP + NADP+ (R00104, EC 2.7.1.23). Catalysed by NAD+ kinase: BQ06750.
* Dihydrofolate <=> Folate. Dihydrofolate + NAD+ <=> Folate + NADH + H+ (R02235, EC 1.5.1.3). Catalysed by dihydrofolate reductase: folA.
* Folate => Tetrahydrofolate. Tetrahydrofolate + 2 NAD+ <=> Folate + 2 NADH + 2 H+ (R00937, EC 1.5.1.3). Catalysed by dihydrofolate reductase: folA.
* Tetrahydrofolate <=> THF-L-glutamate. ATP + Tetrahydrofolate + L-Glutamate <=> ADP + Orthophosphate + THF-L-glutamate (R00942, EC 6.3.2.17). Catalysed by dihydrofolate synthase / folylpolyglutamate synthase: folC.
* Folate => Tetrahydrofolate. Tetrahydrofolate + 2 NADP+ <=> Folate + 2 NADPH + 2 H+ (R00940, EC 1.5.1.3). Catalysed by dihydrofolate reductase: folA.
* Dihydrofolate <=> Folate. Dihydrofolate + NADP+ <=> Folate + NADPH + H+ (R02236, EC 1.5.1.3). Catalysed by dihydrofolate reductase: folA.
* 4-Amino-5-hydroxymethyl-2-methylpyrimidine => 4-Amino-2-methyl-5-(phosphooxymethyl)pyrimidine. ATP + 4-Amino-5-hydroxymethyl-2-methylpyrimidine <=> ADP + 4-Amino-2-methyl-5-(phosphooxymethyl)pyrimidine (R03471, EC 2.7.1.49). Catalysed by hydroxymethylpyrimidine/phosphomethylpyrimidine kinase: thiD1, thiD2.
* Enzyme N6-(dihydrolipoyl)lysine <=> Enzyme N6-(lipoyl)lysine. Enzyme N6-(dihydrolipoyl)lysine + NAD+ <=> Enzyme N6-(lipoyl)lysine + NADH + H+ (R07618, EC 1.8.1.4). Catalysed by dihydrolipoyl dehydrogenase: pdhD2 (BQ04940), pdhD1 (BQ13400).
* L-Methionine => S-Adenosyl-L-methionine. Orthophosphate + Diphosphate + S-Adenosyl-L-methionine <=> ATP + L-Methionine + H2O (R00177, EC 2.5.1.6). Catalysed by S-adenosylmethionine synthetase: metK (BQ02080).
* Nicotinamide => Nicotinate. Nicotinamide + H2O <=> Nicotinate + Ammonia (R01268, EC 3.5.1.19). Catalysed by nicotinamidase/pyrazinamidase: pncA (BQ09020).
* Nicotinate => Nicotinate D-ribonucleotide. Nicotinate D-ribonucleotide + Diphosphate + ADP + Orthophosphate <=> Nicotinate + 5-Phospho-alpha-D-ribose 1-diphosphate + ATP + H2O + H+ (R01724, EC 6.3.4.21). Catalysed by nicotinate phosphoribosyltransferase: pncB (BQ00840).
* L-Cysteine => [Enzyme]-S-sulfanylcysteine. [Enzyme]-cysteine + L-Cysteine <=> [Enzyme]-S-sulfanylcysteine + L-Alanine (R07460, EC 2.8.1.7). Catalysed by cysteine desulfurase: nifS1 (BQ05940).
* 7,8-Dihydrobiopterin => Tetrahydrobiopterin. Tetrahydrobiopterin + NADP+ <=> 7,8-Dihydrobiopterin + NADPH + H+ (R11765, EC 1.5.1.3). Catalysed by dihydrofolate reductase: folA.
* THF-polyglutamate <=> THF-polyglutamate. ATP + THF-polyglutamate(n) + L-Glutamate <=> ADP + Orthophosphate + THF-polyglutamate(n+1) (R04241, EC 6.3.2.17). Catalysed by dihydrofolate synthase / folylpolyglutamate synthase: folC.

[Modules complete in this genome]
* Adenine ribonucleotide biosynthesis, IMP => ADP,ATP (M00049)
* Pyrimidine ribonucleotide biosynthesis, UMP => UDP/UTP,CDP/CTP (M00052)
* Glutathione biosynthesis, glutamate => glutathione (M00118)
* Coenzyme A biosynthesis, pantothenate => CoA (M00120)
* Lipoic acid biosynthesis, plants and bacteria, octanoyl-ACP => dihydrolipoyl-E2/H (M00881)
